Fructose and mannose metabolism - Aggregatibacter actinomycetemcomitans HK1651
KEGG pathway aah00051
Organism: Aggregatibacter actinomycetemcomitans HK1651 (Prokaryotes > Bacteria > other Gammaproteobacteria > Aggregatibacter)
Derived from the reference map by orthology, which does not show that the pathway is active here.
Class: Metabolism > Carbohydrate metabolism

[GDP-Man biosynthesis, Fru-6P => GDP-Man (module M01000, partly present)]
1. D-Fructose 6-phosphate <=> D-Mannose 6-phosphate. D-Mannose 6-phosphate <=> D-Fructose 6-phosphate (R00772, EC 5.3.1.8). Catalysed by mannose-6-phosphate isomerase: CF65_01873.
2. D-Mannose 6-phosphate <=> D-Mannose 1-phosphate (R01818, EC 5.4.2.8). Catalysed by phosphomannomutase: CF65_00452, CF65_01013.
3. D-Mannose 1-phosphate => GDP-mannose. Reaction R00885. No gene is listed for this step.

[Further reactions]
D-Fructose 6-phosphate => D-Fructose 1,6-bisphosphate. ATP + D-Fructose 6-phosphate <=> ADP + D-Fructose 1,6-bisphosphate (R00756, EC 2.7.1.11). Catalysed by 6-phosphofructokinase 1: CF65_02993.
D-Fructose 1,6-bisphosphate => D-Fructose 6-phosphate. D-Fructose 1,6-bisphosphate + H2O <=> D-Fructose 6-phosphate + Orthophosphate (R00762, EC 3.1.3.11). Catalysed by fructose-1,6-bisphosphatase II: CF65_01499; fructose-1,6-bisphosphatase I: CF65_02930.
D-Fructose 1,6-bisphosphate <=> D-Glyceraldehyde 3-phosphate. D-Fructose 1,6-bisphosphate <=> Glycerone phosphate + D-Glyceraldehyde 3-phosphate (R01068, EC 4.1.2.13). Catalysed by fructose-bisphosphate aldolase, class II: CF65_01436.
D-Glyceraldehyde 3-phosphate <=> Glycerone phosphate (R01015, EC 5.3.1.1). Catalysed by triosephosphate isomerase (TIM): CF65_00190.
D-Fructose 1-phosphate <=> Glycerone phosphate + D-Glyceraldehyde (R02568, EC 4.1.2.13). Catalysed by fructose-bisphosphate aldolase, class II: CF65_01436.
D-Fructose 1-phosphate => D-Fructose 1,6-bisphosphate. ATP + D-Fructose 1-phosphate <=> ADP + D-Fructose 1,6-bisphosphate (R13203, EC 2.7.1.56). Catalysed by 1-phosphofructokinase: CF65_00333.
D-Fructose => D-Fructose 1-phosphate. Protein N(pi)-phospho-L-histidine + D-Fructose <=> Protein histidine + D-Fructose 1-phosphate (R03232, EC 2.7.1.202). Catalysed by fructose PTS system EIIBC or EIIC component: CF65_00335.
D-Mannose => D-Mannose 6-phosphate. Protein N(pi)-phospho-L-histidine + D-Mannose <=> Protein histidine + D-Mannose 6-phosphate (R02630, EC 2.7.1.191). Catalysed by mannose PTS system EIIAB component: CF65_00478, CF65_01465; mannose PTS system EIIC component: CF65_00479, CF65_01466; mannose PTS system EIID component: CF65_00480, CF65_01467.
alpha-D-Glucose <=> D-Fructose (R00878, EC 5.3.1.5). Catalysed by xylose isomerase: CF65_01453.
